Biotin metabolism in Escherichia coli P0299917 9
Subsystem of AGORA2 Escherichia coli P0299917 9, a genome-scale metabolic model of Escherichia coli P0299917 9, version 2.01. It holds 17 reactions and 9 genes.

1. 8-amino-7-oxononanoate synthase, EC 2.3.1.47
   L-alanine + H+ + Pimeloyl-CoA <=> 8-Amino-7-oxononanoate + CO2 + CoA  (cytosol)
   MetaNetX MNXR733

2. adenosylmethionine-8-amino-7-oxononanoate transaminase, EC 2.6.1.62
   8-Amino-7-oxononanoate + S-Adenosyl-L-methionine <=> S-Adenosyl-4-methylthio-2-oxobutanoate + 7,8-Diaminononanoate  (cytosol)
   Genes: 1116055.3.1337.peg
   MetaNetX MNXR700

3. dethiobiotin synthase, EC 6.3.3.3
   ATP + CO2 + 7,8-Diaminononanoate => ADP + Dethiobiotin + 3 H+ + phosphate  (cytosol)
   Genes: 1116055.3.1341.peg or 1116055.3.2384.peg
   MetaNetX MNXR1455

4. Biotin synthase, EC 2.8.1.6
   S-Adenosyl-L-methionine + Dethiobiotin + Sulfur => Biotin + 5-Deoxyadenosine + H+ + L-methionine  (cytosol)
   Genes: 1116055.3.1338.peg
   MetaNetX MNXR81823

5. Biotin sulfoxide reductase, EC 1.-.-.-
   d-biotin d-sulfoxide + H+ + NADH => Biotin + H2O + NAD+  (cytosol)
   Genes: ECP02999179_RS22550
   MetaNetX MNXR26767

6. Biotin sulfoxide reductase, EC 1.-.-.-
   d-biotin d-sulfoxide + H+ + NADPH => Biotin + H2O + NADP+  (cytosol)
   Genes: ECP02999179_RS22550
   MetaNetX MNXR26768

7. biotin-carboxyl-carrier-protein:carbon-dioxide ligase (ADP-forming)
   Holocarboxylase (biotin covalent bound to Lys residue of apoC) + ATP + Bicarbonate => ADP + Carboxybiotin-carboxyl-carrier protein + H+ + phosphate  (cytosol)
   Genes: ECP02999179_RS20895 and unknown gene and ECP02999179_RS00310 and ECP02999179_RS20890

8. Malonyl-CoA methyltransferase BioC, EC 2.1.1.197
   S-Adenosyl-L-methionine + Malonyl-CoA => S-Adenosyl-L-homocysteine + Malonyl-CoA methyl ester  (cytosol)

9. Malonyl-CoA condensation catalyzed by FabH
   H+ + Malonyl-[acyl-carrier protein] + Malonyl-CoA methyl ester => 3-ketoglutaryl-ACP methyl ester + CO2 + CoA  (cytosol)

10. 3-ketoacyl-ACP-reductase (FabG)
   3-ketoglutaryl-ACP methyl ester + H+ + NADPH => 3-hydroxyglutaryl-ACP methyl ester + NADP+  (cytosol)

11. 3-hydroxyacyl-ACP-dehydratase (FabZ)
   3-hydroxyglutaryl-ACP methyl ester => Enoylglutaryl-ACP methyl ester + H2O  (cytosol)

12. Enoyl-ACP-reductase (FabI)
   Enoylglutaryl-ACP methyl ester + H+ + NADPH => Glutaryl-ACP methyl ester + NADP+  (cytosol)

13. Glutaryl-ACP condensation catalyzed by FabB or FabF
   Glutaryl-ACP methyl ester + H+ + Malonyl-[acyl-carrier protein] => 3-ketopimeloyl-ACP methyl ester + acyl carrier protein + CO2  (cytosol)

14. 3-ketoacyl-ACP-reductase (FabG)
   3-ketopimeloyl-ACP methyl ester + H+ + NADPH => 3-hydroxypimeloyl-ACP methyl ester + NADP+  (cytosol)

15. 3-hydroxyacyl-ACP-dehydratase (FabZ)
   3-hydroxypimeloyl-ACP methyl ester => Enoylpimeloyl-ACP methyl ester + H2O  (cytosol)

16. Enoyl-ACP-reductase (FabI)
   Enoylpimeloyl-ACP methyl ester + H+ + NADPH => NADP+ + Pimeloyl-ACP methyl ester  (cytosol)

17. Cleavage of ester from pimeloyl-ACP methyl ester (BioH), EC 3.1.1.85
   H2O + Pimeloyl-ACP methyl ester => H+ + methanol + Pimeloyl-ACP  (cytosol)
   Genes: 1116055.3.4266_4.peg

Genes: 1116055.3.1337.peg, ECP02999179_RS22550, ECP02999179_RS20895, ECP02999179_RS00310, ECP02999179_RS20890, 1116055.3.1338.peg, 1116055.3.1341.peg, 1116055.3.2384.peg, 1116055.3.4266_4.peg